One subsystem of iLF82_1304 (pascalaldo/bigg_models_data), a genome-scale metabolic model of an organism or community that the file does not name: 43 reactions and 23 genes.

- 1,4-alpha-D-glucan [extracellular space] -> 1,4-alpha-D-glucan [periplasm]. 1,4-alpha-D-glucan transport via diffusion (extracellular to periplasm) irreversible (EC 2.4.1.161), encoded by LF82_1170.
- N-Acetylneuraminate [extracellular space] <-> N-Acetylneuraminate [periplasm]. N-acetylneuraminate transport via diffusion (extracellular to periplasm), encoded by LF82_1447 or LF82_1561 or LF82_1560.
- Adenosine [extracellular space] <-> Adenosine [periplasm]. adenosine transport via diffusion (extracellular to periplasm), encoded by LF82_2328.
- Adenosylcobalamin [extracellular space] + H+ [periplasm] -> H+ [cytosol] + Adenosylcobalamin [periplasm]. Adenosylcobalimin transport via ton system (extermal), encoded by LF82_0248 and (LF82_2281 and LF82_0600 and LF82_0599).
- aerobactin minus Fe3 [periplasm] + H+ [periplasm] -> H+ [cytosol] + aerobactin minus Fe3 [extracellular space]. aerobactin secretion (to extracellular), no gene assigned.
- Aerobactin [extracellular space] + H+ [periplasm] -> Aerobactin [periplasm] + H+ [cytosol]. aerobactin transport via ton system (extracellular), no gene assigned.
- Cobinamide [extracellular space] + H+ [periplasm] -> H+ [cytosol] + Cobinamide [periplasm]. Cobinamide transport via ton system (extermal), encoded by LF82_0248 and (LF82_2281 and LF82_0600 and LF82_0599).
- Cob(I)alamin [extracellular space] + H+ [periplasm] -> H+ [cytosol] + Cob(I)alamin [periplasm]. Cob(1)alamin transport via ton system (extermal), encoded by LF82_0248 and (LF82_2281 and LF82_0600 and LF82_0599).
- H+ [periplasm] + Chloramphenicol [periplasm] -> Chloramphenicol [extracellular space] + H+ [cytosol]. Chloramphenicol transport via TolC system, encoded by LF82_0024 and LF82_0026 and LF82_2278.
- H+ [periplasm] + coprogen [extracellular space] -> coprogen [periplasm] + H+ [cytosol]. Coprogen transport via ton system (extracellular), encoded by LF82_0654 and (LF82_2281 and LF82_0600 and LF82_0599).
- Cu+ [cytosol] + H+ [extracellular space] -> H+ [cytosol] + Cu+ [extracellular space]. copper transport out via proton antiport, encoded by LF82_0387 and LF82_0388 and LF82_0386 and LF82_0385.
- Deoxyadenosine [extracellular space] <-> Deoxyadenosine [periplasm]. deoxyadenosine transport via diffusion (extracellular to periplasm), encoded by LF82_2328.
- Deoxycytidine [extracellular space] <-> Deoxycytidine [periplasm]. deoxycytidine transport via diffusion (extracellular to periplasm), encoded by LF82_2328.
- Dodecanoate (n-C12:0) [extracellular space] -> Dodecanoate (n-C12:0) [periplasm]. Fatty acid (dodecanoate) transport via facilitated irreversible diffusion (extracellular to periplasm), encoded by LF82_0621.
- doxorubicin [periplasm] + H+ [periplasm] -> H+ [cytosol] + doxorubicin [extracellular space]. Doxorubicin transport via TolC system, encoded by LF82_0024 and LF82_0026 and LF82_2278.
- Deoxyuridine [extracellular space] <-> Deoxyuridine [periplasm]. deoxyuridine transport via diffusion (extracellular to periplasm), encoded by LF82_2328.
- ferric 2,3-dihydroxybenzoylserine [extracellular space] + H+ [periplasm] -> ferric 2,3-dihydroxybenzoylserine [periplasm] + H+ [cytosol]. ferric 2,3-dihydroxybenzoylserine transport via ton system (extracellular), encoded by (LF82_0668 and (LF82_2281 and LF82_0600 and LF82_0599)) or (LF82_0306 and (LF82_2281 and LF82_0600 and LF82_0599)).
- Fe-enterobactin [extracellular space] + H+ [periplasm] -> H+ [cytosol] + Fe-enterobactin [periplasm]. Fe-enterobactin transport via ton system (extracellular), encoded by LF82_0640 and (LF82_2281 and LF82_0600 and LF82_0599).
- fusidic acid [periplasm] + H+ [periplasm] -> fusidic acid [extracellular space] + H+ [cytosol]. Fusidic acid transport via TolC system, encoded by LF82_0024 and LF82_0026 and LF82_2278.
- D-Glucose [extracellular space] -> D-Glucose [periplasm]. D-glucose transport via diffusion (extracellular to periplasm) irreversible, encoded by LF82_1170.
- Guanine [extracellular space] <-> Guanine [periplasm]. Guanine transport via diffusion (extracellular to periplasm), encoded by LF82_2328.
- Hexadecanoate (n-C16:0) [extracellular space] -> Hexadecanoate (n-C16:0) [periplasm]. Hexadecanoate transport via facilitated irreversible diffusion (extracellular to periplasm), encoded by LF82_0621.
- Hexadecenoate (n-C16:1) [extracellular space] -> Hexadecenoate (n-C16:1) [periplasm]. Hexadecenoate transport via facilitated irreversible diffusion (extracellular to periplasm), encoded by LF82_0621.
- Inosine [extracellular space] <-> Inosine [periplasm]. inosine transport via diffusion (extracellular to periplasm), encoded by LF82_2328.
- Maltohexaose [extracellular space] -> Maltohexaose [periplasm]. maltohexaose transport via diffusion (extracellular to periplasm) irreversible, encoded by LF82_1170.
- Maltopentaose [extracellular space] -> Maltopentaose [periplasm]. maltopentaoseMaltotriose transport via diffusion (extracellular to periplasm) irreversible, encoded by LF82_1170.
- Maltotriose [extracellular space] -> Maltotriose [periplasm]. Maltotriose transport via diffusion (extracellular to periplasm) irreversible, encoded by LF82_1170.
- Maltotetraose [extracellular space] -> Maltotetraose [periplasm]. maltotetraoseMaltotriose transport via diffusion (extracellular to periplasm) irreversible, encoded by LF82_1170.
- Maltose [extracellular space] -> Maltose [periplasm]. maltoseMaltotriose transport via diffusion (extracellular to periplasm) irreversible, encoded by LF82_1170.
- minocycline [periplasm] + H+ [periplasm] -> H+ [cytosol] + minocycline [extracellular space]. Minocycline transport via TolC system, encoded by LF82_0024 and LF82_0026 and LF82_2278.
- myo-Inositol hexakisphosphate [extracellular space] -> myo-Inositol hexakisphosphate [periplasm]. myo-inositol phosphate transport via diffusion (extracellular to periplasm), no gene assigned.
- octadecanoate (n-C18:0) [extracellular space] -> octadecanoate (n-C18:0) [periplasm]. Octadecanoate transport via facilitated irreversible diffusion (extracellular to periplasm), encoded by LF82_0621.
- octadecenoate (n-C18:1) [extracellular space] -> octadecenoate (n-C18:1) [periplasm]. Octadecenoate (n-C18:1) transport via facilitated irreversible diffusion (extracellular to periplasm), encoded by LF82_0621.
- Protoheme [periplasm] -> Protoheme [extracellular space]. protoheme transport irreversible out via diffusion (periplasm to extracellular), no gene assigned.
- tetradecanoate (n-C14:0) [extracellular space] -> tetradecanoate (n-C14:0) [periplasm]. Tetradecanoate transport via facilitated irreversible diffusion (extracellular to periplasm), encoded by LF82_0621.
- tetradecenoate (n-C14:1) [extracellular space] -> tetradecenoate (n-C14:1) [periplasm]. Tetradecenoate transport via facilitated irreversible diffusion (extracellular to periplasm), encoded by LF82_0621.
- tetracycline [periplasm] + H+ [periplasm] -> H+ [cytosol] + tetracycline [extracellular space]. Tetracycline transport via TolC system, encoded by LF82_0024 and LF82_0026 and LF82_2278.
- Uridine [extracellular space] <-> Uridine [periplasm]. uridine transport via diffusion (extracellular to periplasm), encoded by LF82_2328.
- 4-Hydroxyphenylacetate [extracellular space] <-> 4-Hydroxyphenylacetate [periplasm]. 4-hydroxyphenylacetate transport via diffusion (extracellular to periplasm), encoded by LF82_1658 or LF82_1561 or LF82_1563 or LF82_1560.
- novobiocin [extracellular space] <-> novobiocin [periplasm]. Novobiocin transport via diffusion (extracellular to periplasm), spontaneous (no gene).
- H+ [periplasm] + novobiocin [periplasm] -> novobiocin [extracellular space] + H+ [cytosol]. Novobiocin transport via TolC system, encoded by LF82_0024 and LF82_0026 and LF82_2278.
- rifampin [extracellular space] <-> rifampin [periplasm]. Rifampin transport via diffusion (extracellular to periplasm), spontaneous (no gene).
- rifampin [periplasm] + H+ [periplasm] -> rifampin [extracellular space] + H+ [cytosol]. Rifampin transport via TolC system, encoded by LF82_0024 and LF82_0026 and LF82_2278.

Genes: LF82_1170, LF82_1447, LF82_1561, LF82_1560, LF82_2328, LF82_0248, LF82_2281, LF82_0600, LF82_0599, LF82_0024, LF82_0026, LF82_2278, LF82_0654, LF82_0387, LF82_0388, LF82_0386, LF82_0385, LF82_0621, LF82_0668, LF82_0306, LF82_0640, LF82_1658, LF82_1563

Subsystem: Transport, Outer Membrane